One subsystem of Generic genome-scale metabolic model of Homo sapiens (QuantitativeBiology/ai-hackathon-humangem), a genome-scale metabolic model of Homo sapiens: 12 reactions and 16 genes.

reaction | equation | compartment | EC | gene rule | PMID
phosphoglycerate dehydrogenase ((R)-2-hydroxyglutarate) | AKG + H+ + NADH -> NAD+ + (R)-2-hydroxyglutarate | cytosol | 1.1.1.399 | PHGDH | 25406093
Acetoacetate:CoA ligase (AMP-forming) | acetoacetate + ATP + CoA -> acetoacetyl-CoA + AMP + PPi | cytosol | 6.2.1.16 | AACS | 4073493
acetyl-CoA:acetyl-CoA C-acetyltransferase | acetoacetyl-CoA + CoA <-> 2 acetyl-CoA | cytosol | 2.3.1.9 | ACAT2 | 10064897, 10806397, 1121274, 11330060, 15733928, 1679347, 16927236, 17236799, 1735445, 1979337, 3194209, 6131897, 6378901, 7911016, 8241273
butanoyl-CoA:electron-transfer flavoprotein 2,3-oxidoreductase | butyryl-CoA + FAD -> crotonyl-CoA + FADH2 | mitochondria | 1.3.8.7 | ACADS or ACADSB | 13295225, 3597357
(3R)-3-hydroxybutanoyl-CoA hydro-lyase | (R)-3-hydroxybutanoyl-CoA <-> crotonyl-CoA + H2O | mitochondria | 4.2.1.55 | ECHDC2 | -
(R)-3-Hydroxybutanoate:NAD+ oxidoreductase | (R)-3-hydroxybutanoate + NAD+ <-> acetoacetate + H+ + NADH | mitochondria | 1.1.1.30 | BDH1 or BDH2 | 1639787, 3355176, 3705199, 475768, 719045, 7686368, 8608144, 8679568
hydroxymethylglutaryl-CoA synthase (acetoacetyl-CoA) | acetoacetyl-CoA + acetyl-CoA + H2O -> CoA + H+ + HMG-CoA | peroxisome | 2.3.3.10 | - | 11087424, 11108725, 1358203, 7893153
2-hydroxybutyrate:NAD+ oxidoreductase | 2-hydroxybutyrate + NAD+ <-> 2-oxobutyrate + H+ + NADH | cytosol | 1.1.1.27 | LDHA or LDHB or LDHC or LDHAL6A | 26014429, 26059096
(R)-2-hydroxyglutarate:FAD oxidoreductase (D2HGDH) | FAD + (R)-2-hydroxyglutarate -> AKG + FADH2 | mitochondria | 1.1.99.39 | D2HGDH | 15070399, 16037974, 31349060, 33431826
2-oxoglutarate reductase ((S)-2-hydroxyglutarate-forming), mitochondrial | AKG + H+ + NADH -> NAD+ + (S)-2-hydroxyglutarate | mitochondria | - | MDH2 | 17603759, 26212716, 27510037, 28263965, 42162436
(S)-2-hydroxyglutarate:ubiquinone oxidoreductase | ubiquinone + (S)-2-hydroxyglutarate -> AKG + ubiquinol | mitochondria | 1.1.99.2 | L2HGDH | 15548604, 16005139, 17603759, 42203459, 42162436
2-oxoglutarate reductase ((S)-2-hydroxyglutarate-forming), cytosolic | AKG + H+ + NADH -> NAD+ + (S)-2-hydroxyglutarate | cytosol | - | LDHA or MDH1 | 26212717, 28263965, 27510037, 34012073, 17603759

Genes: L2HGDH, PHGDH, ACAT2, AACS, ACADS, ACADSB, BDH1, BDH2, LDHA, LDHB, LDHC, LDHAL6A, ECHDC2, D2HGDH, MDH2, MDH1

Subsystem: Butanoate metabolism